L-arginine degradation X (arginine monooxygenase pathway) in an organism or community that the file does not name
Subsystem of Andres (Talon-Jost/SynCom), a genome-scale metabolic model of an organism or community that the file does not name. It holds 10 reactions and 4 genes.

1. Acetamide amidohydrolase (rxn00231_c0), EC 3.5.1.4
   H2O + Acetamide → NH3 + Acetate  (cytosol)
   Genes: gnl_DSMZ_unitig_0_quiver_consensus_6471247_6470228

2. L-Arginine:oxygen 2-oxidoreductase (decarboxylating) (rxn00401_c0), EC 1.13.12.1
   O2 + L-Arginine → H2O + CO2 + 4-Guanidinobutanamide  (cytosol)
   Genes: gnl_DSMZ_unitig_0_quiver_consensus_770445_772295

3. 4-Guanidinobutanamide amidohydrolase (rxn02275_c0), EC 3.5.1.4
   H2O + 4-Guanidinobutanamide → NH3 + 4-Guanidinobutanoate  (cytosol)
   Genes: gnl_DSMZ_unitig_0_quiver_consensus_6471247_6470228

4. 4-Guanidinobutanoate amidinohydrolase (rxn01462_c0), EC 3.5.3.7
   H2O + 4-Guanidinobutanoate → Urea + GABA  (cytosol)
   Genes: gnl_DSMZ_unitig_0_quiver_consensus_1736550_1735603 or gnl_DSMZ_unitig_0_quiver_consensus_403961_403032

5. 2-phenylacetamide amidohydrolase (rxn01843_c0), EC 3.5.1.4
   H2O + H+ + 2-Phenylacetamide → NH3 + PACT  (cytosol)
   Genes: gnl_DSMZ_unitig_0_quiver_consensus_6471247_6470228

6. Indole-3-acetamide amidohydrolase (rxn02222_c0), EC 3.5.1.4
   H2O + Indole-3-acetamide → NH3 + Indoleacetate  (cytosol)
   Genes: gnl_DSMZ_unitig_0_quiver_consensus_6471247_6470228

7. AMID5 (rxn03839_c0), EC 3.5.1.4
   H2O + Acrylamide → NH3 + Acrylate  (cytosol)
   Genes: gnl_DSMZ_unitig_0_quiver_consensus_6471247_6470228

8. Acylamide aminohydrolase (rxn03869_c0), EC 3.5.1.4
   H2O + Benzamide → NH3 + Benzoate  (cytosol)
   Genes: gnl_DSMZ_unitig_0_quiver_consensus_6471247_6470228

9. Monocarboxylic acid amide amidohydrolase (rxn06522_c0), EC 3.5.1.4
   H2O + Monocarboxylic acid amide → NH3 + Carboxylic acid  (cytosol)
   Genes: gnl_DSMZ_unitig_0_quiver_consensus_6471247_6470228

10. Nicotinamidase (rxn38279_c0), EC 3.5.1.4
   H2O + Nicotinamide → NH3 + Niacin  (cytosol)
   Genes: gnl_DSMZ_unitig_0_quiver_consensus_6471247_6470228

Genes: gnl_DSMZ_unitig_0_quiver_consensus_6471247_6470228, gnl_DSMZ_unitig_0_quiver_consensus_770445_772295, gnl_DSMZ_unitig_0_quiver_consensus_1736550_1735603, gnl_DSMZ_unitig_0_quiver_consensus_403961_403032